Anaerofustis stercorihominis DSM 17244 (cgj-tang/MAMBO_MCMC_run): Cell Envelope Biosynthesis
Organism: Anaerofustis stercorihominis DSM 17244
40 reactions and 27 genes.
The model file names no subsystems; reactions are grouped by the subsystem or pathway that their identifiers have in BiGG, VMH, KEGG or MetaCyc, so a group may be only a fragment of its pathway.

reaction | equation | compartment | EC | gene rule | PMID
3OAR40: 3-oxoacyl-[acyl-carrier-protein] reductase (n-C4:0) | Acetoacetyl-ACP + H+ + NADPH <=> (3R)-3-Hydroxyacyl-[acyl-carrier protein] + NADP+ | cytosol | 1.1.1.100 | 6666666.58838.peg.1403 or 6666666.58838.peg.1300 or 6666666.58838.peg.1402 or 6666666.58838.peg.1341 or 6666666.58838.peg.343 or 6666666.58838.peg.715 or 6666666.58838.peg.1456 or 6666666.58838.peg.1409 or 6666666.58838.peg.2005 or 6666666.58838.peg.1139 | -
3HAD40: 3-hydroxyacyl-[acyl-carrier-protein] dehydratase (n-C4:0) | (3R)-3-Hydroxyacyl-[acyl-carrier protein] => But-2-enoyl-[acyl-carrier protein] + H2O | cytosol | 4.2.1.59 | 6666666.58838.peg.2007 | -
3OAS100: 3-oxoacyl-[acyl-carrier-protein] synthase (n-C10:0) | H+ + Malonyl-[acyl-carrier protein] + Octanoyl-ACP (n-C8:0ACP) => 3-Oxodecanoyl-[acyl-carrier protein] + acyl carrier protein + CO2 | cytosol | 2.3.1.41 | 6666666.58838.peg.2001 and 6666666.58838.peg.2006 | -
3OAR100: 3-oxoacyl-[acyl-carrier-protein] reductase (n-C10:0) | 3-Oxodecanoyl-[acyl-carrier protein] + H+ + NADPH <=> (R)-3-Hydroxydecanoyl-[acyl-carrier protein] + NADP+ | cytosol | 1.1.1.100 | 6666666.58838.peg.1403 or 6666666.58838.peg.1300 or 6666666.58838.peg.1402 or 6666666.58838.peg.1341 or 6666666.58838.peg.343 or 6666666.58838.peg.715 or 6666666.58838.peg.1456 or 6666666.58838.peg.1409 or 6666666.58838.peg.2005 or 6666666.58838.peg.1139 | -
3HAD100: 3-hydroxyacyl-[acyl-carrier-protein] dehydratase (n-C10:0) | (R)-3-Hydroxydecanoyl-[acyl-carrier protein] => H2O + trans-Dec-2-enoyl-[acyl-carrier protein] | cytosol | 4.2.1.59 | 6666666.58838.peg.2007 | -
AACPS7: acyl-[acyl-carrier-protein] synthetase  (n-C12:0) | acyl carrier protein + ATP + laurate => AMP + Dodecanoyl-ACP (n-C12:0ACP) + Diphosphate | cytosol | 6.2.1.20 | - | -
3OAS140: 3-oxoacyl-[acyl-carrier-protein] synthase (n-C14:0) | Dodecanoyl-ACP (n-C12:0ACP) + H+ + Malonyl-[acyl-carrier protein] => 3-Oxotetradecanoyl-[acyl-carrier protein] + acyl carrier protein + CO2 | cytosol | 2.3.1.41 | 6666666.58838.peg.2001 and 6666666.58838.peg.2006 | -
3OAR140: 3-oxoacyl-[acyl-carrier-protein] reductase (n-C14:0) | 3-Oxotetradecanoyl-[acyl-carrier protein] + H+ + NADPH <=> (R)-3-Hydroxytetradecanoyl-[acyl-carrier protein] + NADP+ | cytosol | 1.1.1.100 | 6666666.58838.peg.1403 or 6666666.58838.peg.1300 or 6666666.58838.peg.1402 or 6666666.58838.peg.1341 or 6666666.58838.peg.343 or 6666666.58838.peg.715 or 6666666.58838.peg.1456 or 6666666.58838.peg.1409 or 6666666.58838.peg.2005 or 6666666.58838.peg.1139 | -
3HAD140: 3-hydroxyacyl-[acyl-carrier-protein] dehydratase (n-C14:0) | (R)-3-Hydroxytetradecanoyl-[acyl-carrier protein] => H2O + trans-Tetradec-2-enoyl-[acyl-carrier protein] | cytosol | 4.2.1.59 | 6666666.58838.peg.2007 | -
3OAS120: 3-oxoacyl-[acyl-carrier-protein] synthase (n-C12:0) | Decanoyl-ACP (n-C10:0ACP) + H+ + Malonyl-[acyl-carrier protein] => 3-Oxododecanoyl-[acyl-carrier protein] + acyl carrier protein + CO2 | cytosol | 2.3.1.41 | 6666666.58838.peg.2001 and 6666666.58838.peg.2006 | -
3OAR120: 3-oxoacyl-[acyl-carrier-protein] reductase (n-C12:0) | 3-Oxododecanoyl-[acyl-carrier protein] + H+ + NADPH <=> (R)-3-Hydroxydodecanoyl-[acyl-carrier protein] + NADP+ | cytosol | 1.1.1.100 | 6666666.58838.peg.1403 or 6666666.58838.peg.1300 or 6666666.58838.peg.1402 or 6666666.58838.peg.1341 or 6666666.58838.peg.343 or 6666666.58838.peg.715 or 6666666.58838.peg.1456 or 6666666.58838.peg.1409 or 6666666.58838.peg.2005 or 6666666.58838.peg.1139 | -
3HAD120: 3-hydroxyacyl-[acyl-carrier-protein] dehydratase (n-C12:0) | (R)-3-Hydroxydodecanoyl-[acyl-carrier protein] => H2O + trans-Dodec-2-enoyl-[acyl-carrier protein] | cytosol | 4.2.1.59 | 6666666.58838.peg.2007 | -
3OAS160: 3-oxoacyl-[acyl-carrier-protein] synthase (n-C16:0) | H+ + Malonyl-[acyl-carrier protein] + Myristoyl-ACP (n-C14:0ACP) => 3-Oxohexadecanoyl-[acyl-carrier protein] + acyl carrier protein + CO2 | cytosol | 2.3.1.41 | 6666666.58838.peg.2001 and 6666666.58838.peg.2006 | -
3OAR160: 3-oxoacyl-[acyl-carrier-protein] reductase (n-C16:0) | 3-Oxohexadecanoyl-[acyl-carrier protein] + H+ + NADPH <=> R-3-hydroxypalmitoyl-[acyl-carrier protein] + NADP+ | cytosol | 1.1.1.100 | 6666666.58838.peg.1403 or 6666666.58838.peg.1300 or 6666666.58838.peg.1402 or 6666666.58838.peg.1341 or 6666666.58838.peg.343 or 6666666.58838.peg.715 or 6666666.58838.peg.1456 or 6666666.58838.peg.1409 or 6666666.58838.peg.2005 or 6666666.58838.peg.1139 | -
3HAD160: 3-hydroxyacyl-[acyl-carrier-protein] dehydratase (n-C16:0) | R-3-hydroxypalmitoyl-[acyl-carrier protein] => H2O + trans-Hexadec-2-enoyl-[acyl-carrier protein] | cytosol | 4.2.1.59 | 6666666.58838.peg.2007 | -
3OAS180: 3-oxoacyl-[acyl-carrier-protein] synthase (n-C18:0) | H+ + Malonyl-[acyl-carrier protein] + Palmitoyl-ACP (n-C16:0ACP) => 3-Oxooctadecanoyl-[acyl-carrier protein] + acyl carrier protein + CO2 | cytosol | 2.3.1.41 | 6666666.58838.peg.2001 and 6666666.58838.peg.2006 | -
3OAR180: 3-oxoacyl-[acyl-carrier-protein] reductase (n-C18:0) | 3-Oxooctadecanoyl-[acyl-carrier protein] + H+ + NADPH <=> (R)-3-Hydroxyoctadecanoyl-[acyl-carrier protein] + NADP+ | cytosol | 1.1.1.100 | 6666666.58838.peg.1403 or 6666666.58838.peg.1300 or 6666666.58838.peg.1402 or 6666666.58838.peg.1341 or 6666666.58838.peg.343 or 6666666.58838.peg.715 or 6666666.58838.peg.1456 or 6666666.58838.peg.1409 or 6666666.58838.peg.2005 or 6666666.58838.peg.1139 | -
3HAD180: 3-hydroxyacyl-[acyl-carrier-protein] dehydratase (n-C18:0) | (R)-3-Hydroxyoctadecanoyl-[acyl-carrier protein] => H2O + trans-octadec-2-enoyl-[acyl-carrier protein] | cytosol | 4.2.1.59 | 6666666.58838.peg.2007 | -
3OAS60: 3-oxoacyl-[acyl-carrier-protein] synthase (n-C6:0) | Butyryl-ACP (n-C4:0ACP) + H+ + Malonyl-[acyl-carrier protein] => 3-Oxohexanoyl-[acyl-carrier protein] + acyl carrier protein + CO2 | cytosol | 2.3.1.41 | 6666666.58838.peg.2001 and 6666666.58838.peg.2006 | -
3OAR60: 3-oxoacyl-[acyl-carrier-protein] reductase (n-C6:0) | 3-Oxohexanoyl-[acyl-carrier protein] + H+ + NADPH <=> (R)-3-Hydroxyhexanoyl-[acyl-carrier protein] + NADP+ | cytosol | 1.1.1.100 | 6666666.58838.peg.1403 or 6666666.58838.peg.1300 or 6666666.58838.peg.1402 or 6666666.58838.peg.1341 or 6666666.58838.peg.343 or 6666666.58838.peg.715 or 6666666.58838.peg.1456 or 6666666.58838.peg.1409 or 6666666.58838.peg.2005 or 6666666.58838.peg.1139 | -
3HAD60: 3-hydroxyacyl-[acyl-carrier-protein] dehydratase (n-C6:0) | (R)-3-Hydroxyhexanoyl-[acyl-carrier protein] => H2O + trans-Hex-2-enoyl-[acyl-carrier protein] | cytosol | 4.2.1.59 | 6666666.58838.peg.2007 | -
3OAS80: 3-oxoacyl-[acyl-carrier-protein] synthase (n-C8:0) | H+ + Hexanoyl-ACP (n-C6:0ACP) + Malonyl-[acyl-carrier protein] => 3-Oxooctanoyl-[acyl-carrier protein] + acyl carrier protein + CO2 | cytosol | 2.3.1.41 | 6666666.58838.peg.2001 and 6666666.58838.peg.2006 | -
3OAR80: 3-oxoacyl-[acyl-carrier-protein] reductase (n-C8:0) | 3-Oxooctanoyl-[acyl-carrier protein] + H+ + NADPH <=> (R)-3-Hydroxyoctanoyl-[acyl-carrier protein] + NADP+ | cytosol | 1.1.1.100 | 6666666.58838.peg.1403 or 6666666.58838.peg.1300 or 6666666.58838.peg.1402 or 6666666.58838.peg.1341 or 6666666.58838.peg.343 or 6666666.58838.peg.715 or 6666666.58838.peg.1456 or 6666666.58838.peg.1409 or 6666666.58838.peg.2005 or 6666666.58838.peg.1139 | -
3HAD80: 3-hydroxyacyl-[acyl-carrier-protein] dehydratase (n-C8:0) | (R)-3-Hydroxyoctanoyl-[acyl-carrier protein] => H2O + trans-Oct-2-enoyl-[acyl-carrier protein] | cytosol | 4.2.1.59 | 6666666.58838.peg.2007 | -
G1PACT: glucosamine-1-phosphate N-acetyltransferase | Acetyl-CoA + D-Glucosamine 1-phosphate => N-Acetyl-D-glucosamine 1-phosphate + CoA + H+ | cytosol | 2.3.1.157 | 6666666.58838.peg.2082 | -
UAGDP: UDP-N-acetylglucosamine diphosphorylase | N-Acetyl-D-glucosamine 1-phosphate + H+ + UTP => Diphosphate + UDP-N-acetyl-alpha-D-glucosamine(2-) | cytosol | 2.7.7.23 | 6666666.58838.peg.2082 | -
ACGAMT: UDP-N-acetylglucosamine:undecaprenylphosphate N-acetylglucosamine -1-phosphate transferase | UDP-N-acetyl-alpha-D-glucosamine(2-) + Undecaprenyl phosphate => UMP + Undecaprenyl diphospho N-acetyl-glucosamine | cytosol | 2.7.8.33 | - | -
UAG2E: UDP-N-acetylglucosamine 2-epimerase | UDP-N-acetyl-alpha-D-glucosamine(2-) <=> UDP-N-acetyl-D-mannosamine | cytosol | 5.1.3.14 | - | -
UAGPT3: UDP-N-acetylglucosamine-N-acetylmuramyl-(pentapeptide)pyrophosphoryl-undecaprenol N-acetylglucosamine transferase | UDP-N-acetyl-alpha-D-glucosamine(2-) + Undecaprenyl-diphospho-N-acetylmuramoyl-L-alanyl-D-glutamyl-meso-2,6-diaminopimeloyl-D-alanyl-D-alanine => H+ + Undecaprenyl-diphospho-N-acetylmuramoyl-(N-acetylglucosamine)-L-ala-D-glu-meso-2,6-diaminopimeloyl-D-ala-D-ala + UDP | cytosol | 2.4.1.227 | 6666666.58838.peg.960 | -
GALUi: UTP-glucose-1-phosphate uridylyltransferase (irreversible) | D-Glucose 1-phosphate + H+ + UTP => Diphosphate + UDPglucose | cytosol | 2.7.7.9 | - | -
GF6PTA: glutamine-fructose-6-phosphate transaminase | D-Fructose 6-phosphate + L-glutamine => D-Glucosamine 6-phosphate + L-glutamate(1-) | cytosol | 2.6.1.16 | 6666666.58838.peg.2182 and 6666666.58838.peg.2183 | -
PGAMT: phosphoglucosamine mutase | D-Glucosamine 1-phosphate <=> D-Glucosamine 6-phosphate | cytosol | 5.4.2.10 | 6666666.58838.peg.1457 | -
GLUR: glutamate racemase | D-Glutamate <=> L-glutamate(1-) | cytosol | 5.1.1.3 | 6666666.58838.peg.1915 | -
UAPGR: UDP-N-acetylenolpyruvoylglucosamine reductase | H+ + NADPH + UDP-N-acetyl-3-O-(1-carboxyvinyl)-D-glucosamine => NADP+ + UDP-N-acetylmuramate | cytosol | 1.1.1.158 | 6666666.58838.peg.1517 | -
UAMAS: UDP-N-acetylmuramoyl-L-alanine synthetase | L-alanine + ATP + UDP-N-acetylmuramate => ADP + H+ + phosphate + UDP-N-acetylmuramoyl-L-alanine | cytosol | 6.3.2.8 | 6666666.58838.peg.1774 | -
UAMAGS: UDP-N-acetylmuramoyl-L-alanyl-D-glutamate synthetase | ATP + D-Glutamate + UDP-N-acetylmuramoyl-L-alanine => ADP + H+ + phosphate + UDP-N-acetylmuramoyl-L-alanyl-D-glutamate | cytosol | 6.3.2.9 | 6666666.58838.peg.963 | -
UAAGDS: UDP-N-acetylmuramoyl-L-alanyl-D-glutamyl-meso-2,6-diaminopimelate synthetase | meso-2,6-Diaminoheptanedioate + ATP + UDP-N-acetylmuramoyl-L-alanyl-D-glutamate => ADP + H+ + phosphate + UDP-N-acetylmuramoyl-L-alanyl-D-gamma-glutamyl-meso-2,6-diaminopimelate | cytosol | 6.3.2.13 | 6666666.58838.peg.1041 or 6666666.58838.peg.741 | -
UGMDDS: UDP-N-acetylmuramoyl-L-alanyl-D-glutamyl-meso-2,6-diaminopimeloyl-D-alanyl-D-alanine synthetase | D-Alanyl-D-alanine + ATP + UDP-N-acetylmuramoyl-L-alanyl-D-gamma-glutamyl-meso-2,6-diaminopimelate => ADP + H+ + phosphate + UDP-N-acetylmuramoyl-L-alanyl-D-glutamyl-meso-2,6-diaminopimeloyl-D-alanyl-D-alanine | cytosol | 6.3.2.15 | 6666666.58838.peg.965 | -
PAPPT3: phospho-N-acetylmuramoyl-pentapeptide-transferase (meso-2,6-diaminopimelate) | Undecaprenyl phosphate + UDP-N-acetylmuramoyl-L-alanyl-D-glutamyl-meso-2,6-diaminopimeloyl-D-alanyl-D-alanine => Undecaprenyl-diphospho-N-acetylmuramoyl-L-alanyl-D-glutamyl-meso-2,6-diaminopimeloyl-D-alanyl-D-alanine + UMP | cytosol | 2.7.8.13 | 6666666.58838.peg.964 | -
UDCPDP: undecaprenyl-diphosphatase | H2O + Undecaprenyl diphosphate => H+ + phosphate + Undecaprenyl phosphate | cytosol | 3.6.1.27 | 6666666.58838.peg.261 | -

Genes: 6666666.58838.peg.2007, 6666666.58838.peg.1403, 6666666.58838.peg.1300, 6666666.58838.peg.1402, 6666666.58838.peg.1341, 6666666.58838.peg.343, 6666666.58838.peg.715, 6666666.58838.peg.1456, 6666666.58838.peg.1409, 6666666.58838.peg.2005, 6666666.58838.peg.1139, 6666666.58838.peg.2001, 6666666.58838.peg.2006, 6666666.58838.peg.2082, 6666666.58838.peg.2182, 6666666.58838.peg.2183, 6666666.58838.peg.1915, 6666666.58838.peg.964, 6666666.58838.peg.1457, 6666666.58838.peg.1041, 6666666.58838.peg.741, 6666666.58838.peg.960, 6666666.58838.peg.963, 6666666.58838.peg.1774, 6666666.58838.peg.1517, 6666666.58838.peg.261, 6666666.58838.peg.965